One subsystem of BiGGr 562_58144, a genome-scale metabolic model of Escherichia coli (genome 562.58144): 221 reactions and 187 genes (part 1 of 2).
The model file names no subsystems; reactions are grouped by the subsystem or pathway that their identifiers have in BiGG, VMH, KEGG or MetaCyc, so a group may be only a fragment of its pathway.

reaction | equation | compartment | EC | gene rule | PMID
3,4-Dihydroxy-2-butanone-4-phosphate synthase | D-ribulose 5-phosphate(2-) -> (2S)-2-hydroxy-3-oxobutyl phosphate(2-) + formate + hydron | cytosol | 4.1.99.12 | MBHGLPMA_00690 | -
riboflavin synthase | 5-amino-6-(D-ribitylamino)uracil + (2S)-2-hydroxy-3-oxobutyl phosphate(2-) -> 6,7-dimethyl-8-(1-D-ribityl)lumazine + 2 H2O + phosphate | cytosol | - | MBHGLPMA_01055 | -
riboflavin synthase | 2 6,7-dimethyl-8-(1-D-ribityl)lumazine -> 5-amino-6-(D-ribitylamino)uracil + riboflavin | cytosol | 2.5.1.9 | MBHGLPMA_02381 | -
Riboflavin kinase | ATP(4-) + riboflavin -> FMN + ADP(3-) + hydron | cytosol | - | MBHGLPMA_03808 | -
Acid phosphatase (FMN) | FMN + H2O -> phosphate + riboflavin | cytosol | - | MBHGLPMA_04441 or MBHGLPMA_01089 or MBHGLPMA_01458 | -
flavin reductase | hydron + NADPH(4-) + riboflavin -> NADP(3-) + 1,5-dihydroriboflavin | cytosol | 1.5.1.30, 1.5.1.41 | MBHGLPMA_04410 or (MBHGLPMA_03499 and MBHGLPMA_03498) | -
glutathione oxidoreductase | glutathione disulfide(2-) + hydron + NADPH(4-) <-> 2 glutathionate(1-) + NADP(3-) | cytosol | 1.8.1.7 | MBHGLPMA_00221 | -
formaldehyde glutathione ligase (spontaneous) | formaldehyde + glutathionate(1-) <-> S-(hydroxymethyl)glutathione(1-) | cytosol | 4.4.1.22 | none (spontaneous) | -
formaldehyde dehydrogenase | S-(hydroxymethyl)glutathione(1-) + NAD(1-) <-> S-formylglutathionate(1-) + hydron + NADH(2-) | cytosol | 1.1.1, 1.1.1.284 | MBHGLPMA_01002 | -
S-Formylglutathione hydralase | S-formylglutathionate(1-) + H2O -> formate + glutathionate(1-) + hydron | cytosol | 3.1.2.12 | MBHGLPMA_02917 or MBHGLPMA_01001 | -
5-amino-6-(5-phosphoribosylamino)uracil reductase | 5-amino-6-(5-phospho-D-ribosylamino)uracil(2-) + hydron + NADPH(4-) -> 5-amino-6-(5-phosphoribitylamino)uracil(2-) + NADP(3-) | cytosol | 1.1.1.193 | MBHGLPMA_01054 | -
pyrimidine phosphatase | 5-amino-6-(5-phosphoribitylamino)uracil(2-) + H2O -> 5-amino-6-(D-ribitylamino)uracil + phosphate | cytosol | 3.1.3.-, 3.1.3.104 | MBHGLPMA_01458 or MBHGLPMA_04441 | -
NADP phosphatase | H2O + NADP(3-) -> NAD(1-) + phosphate | cytosol | 3.1.3.-, 3.1.3.1, 3.1.3.2 | - | -
Sirohydrochlorin dehydrogenase (NAD) | NAD(1-) + precorrin-2(7-) -> Sirohydrochlorin + hydron + NADH(2-) | cytosol | - | MBHGLPMA_00382 | -
Sirohydrochlorin ferrochelatase | Sirohydrochlorin + iron(2+) -> 3 hydron + siroheme(8-) | cytosol | - | MBHGLPMA_00382 | -
coproporphyrinogen oxidase (O2 required) | coproporphyrinogen III(4-) + 2 hydron + dioxygen -> 2 CO2 + 2 H2O + protoporphyrinogen(2-) | cytosol | 1.3.3.3 | MBHGLPMA_03178 | -
protoporphyrinogen oxidase (aerobic) | 1.5 dioxygen + protoporphyrinogen(2-) -> 3 H2O + protoporphyrinate | cytosol | 1.3.3.4 | MBHGLPMA_04404 | -
Ferrochelatase | iron(2+) + protoporphyrinate -> 2 hydron + ferroheme b(2-) | cytosol | 4.99.1.1 | MBHGLPMA_01117 or MBHGLPMA_03173 or MBHGLPMA_01694 | -
uroporphyrinogen decarboxylase (uroporphyrinogen III) | 4 hydron + uroporphyrinogen III(8-) -> 4 CO2 + coproporphyrinogen III(4-) | cytosol | 4.1.1.37 | MBHGLPMA_04247 | -
Oxygen Independent coproporphyrinogen-III oxidase | 2 (S)-S-adenosyl-L-methionine + coproporphyrinogen III(4-) -> 2 CO2 + 2 5'-deoxyadenosine + 2 L-methionine + protoporphyrinogen(2-) | cytosol | 1.3.98.3, 1.3.99.22 | MBHGLPMA_04387 | -
5'-deoxyadenosine nuclosidase | 5'-deoxyadenosine + H2O -> 5-deoxy-D-ribose + adenine | cytosol | - | MBHGLPMA_03677 | -
protoporphyrinogen oxidase (anaerobic) | 3 fumarate(2-) + protoporphyrinogen(2-) -> protoporphyrinate + 3 succinate(2-) | cytosol | 1.3.3.4 | MBHGLPMA_04404 | -
thiamine-phosphate diphosphorylase | 4-amino-2-methyl-5-diphosphonatooxymethylpyrimidine(3-) + 4-methyl-5-(2-phosphonatooxyethyl)thiazole(2-) + hydron -> diphosphate(3-) + thiamine(1+) monophosphate(2-) | cytosol | 2.5.1.3 | MBHGLPMA_04251 | -
(L-seryl)adenylate synthase | ATP(4-) + hydron + L-serine <-> diphosphate(3-) + L-seryl-AMP | cytosol | - | MBHGLPMA_01204 | -
enterochelin synthase | 3 2,3-dihydroxybenzoyl 5'-adenylate(1-) + 3 L-seryl-AMP -> 6 adenosine 5'-monophosphate(2-) + enterobactin + 9 hydron | cytosol | - | MBHGLPMA_01200 | -
phosphopantothenoylcysteine decarboxylase | N-[(R)-4-phosphonatopantothenoyl]-L-cysteinate(3-) + hydron -> CO2 + D-pantetheine 4'-phosphate(2-) | cytosol | 4.1.1.36 | MBHGLPMA_00069 | -
pantetheine-phosphate adenylyltransferase | ATP(4-) + hydron + D-pantetheine 4'-phosphate(2-) -> 3'-dephospho-CoA(2-) + diphosphate(3-) | cytosol | 2.7.7.3 | MBHGLPMA_00074 | -
dephospho-CoA kinase | ATP(4-) + 3'-dephospho-CoA(2-) -> ADP(3-) + coenzyme A(4-) + hydron | cytosol | 2.7.1.24 | MBHGLPMA_03732 | -
ThDP adenylyl transferase | ADP(3-) + hydron + thiamine(1+) diphosphate(3-) -> adenosine thiamine triphosphate(2-) + phosphate | cytosol | 2.7.7 | - | -
Acyl-carrier protein synthase | Apoprotein + coenzyme A(4-) -> Acyl carrier protein + hydron + adenosine 3',5'-bismonophosphate(4-) | cytosol | - | MBHGLPMA_03321 or MBHGLPMA_00275 | -
FMN adenylyltransferase | FMN + ATP(4-) + hydron -> FAD + diphosphate(3-) | cytosol | - | MBHGLPMA_03808 | -
nicotinamide-nucleotide adenylyltransferase | ATP(4-) + hydron + NMN(-) -> NAD(1-) + diphosphate(3-) | cytosol | 2.7.7.1, 2.7.7.18 | MBHGLPMA_03845 or MBHGLPMA_01257 | -
NAD diphosphatase | H2O + NAD(1-) -> adenosine 5'-monophosphate(2-) + 2 hydron + NMN(-) | cytosol | 3.6.1.22, 3.6.1.9 | MBHGLPMA_04248 or MBHGLPMA_03154 | -
2,3-dihydro-2,3-dihydroxybenzoate dehydrogenase | 2,3-dihydroxy-2,3-dihydrobenzoate + NAD(1-) <-> 2,3-dihydroxybenzoate + hydron + NADH(2-) | cytosol | 1.3.1.28 | MBHGLPMA_01214 | -
2,3-dihydroxybenzoate adenylate synthase | 2,3-dihydroxybenzoate + ATP(4-) + hydron -> 2,3-dihydroxybenzoyl 5'-adenylate(1-) + diphosphate(3-) | cytosol | 2.7.7.58 | MBHGLPMA_01212 | -
Glutamyl-tRNA reductase | L-Glutamyl-tRNA(Glu) + hydron + NADPH(4-) -> TRNA (Glu) + (S)-4-amino-5-oxopentanoic acid + NADP(3-) | cytosol | - | MBHGLPMA_01862 | -
glutamate-1-semialdehyde aminotransferase | (S)-4-amino-5-oxopentanoic acid <-> 5-aminolevulinic acid | cytosol | 5.4.3.8 | MBHGLPMA_03682 | -
porphobilinogen synthase | 2 5-aminolevulinic acid -> 2 H2O + hydron + porphobilinogen(1-) | cytosol | 4.2.1.24 | MBHGLPMA_01013 | -
1-deoxy-D-xylulose 5-phosphate synthase | glyceraldehyde 3-phosphate(2-) + hydron + pyruvate -> CO2 + 1-deoxy-D-xylulose 5-phosphate(2-) | cytosol | 2.2.1.7 | MBHGLPMA_01060 | -
1-deoxy-D-xylulose reductoisomerase | 1-deoxy-D-xylulose 5-phosphate(2-) + hydron + NADPH(4-) -> 2-C-methyl-D-erythritol 4-phosphate(2-) + NADP(3-) | cytosol | 1.1.1.267 | MBHGLPMA_03665 | -
2-C-methyl-D-erythritol 4-phosphate cytidylyltransferase | 2-C-methyl-D-erythritol 4-phosphate(2-) + CTP(4-) + hydron -> 4-CDP-2-C-methyl-D-erythritol(2-) + diphosphate(3-) | cytosol | 2.7.7.60 | MBHGLPMA_03481 | -
4-(cytidine 5'-diphospho)-2-C-methyl-D-erythritol kinase | 4-CDP-2-C-methyl-D-erythritol(2-) + ATP(4-) -> 4-CDP-2-C-methyl-D-erythritol 2-phosphate(4-) + ADP(3-) + hydron | cytosol | 2.7.1.148 | MBHGLPMA_01860 | -
2-C-methyl-D-erythritol 2,4-cyclodiphosphate synthase | 4-CDP-2-C-methyl-D-erythritol 2-phosphate(4-) -> 2-C-methyl-D-erythritol 2,4-cyclic diphosphate(2-) + cytidine 5'-monophosphate(2-) | cytosol | 4.6.1.12 | MBHGLPMA_03480 | -
2C-methyl-D-erythritol 2,4 cyclodiphosphate dehydratase | 2-C-methyl-D-erythritol 2,4-cyclic diphosphate(2-) + 2 Flavodoxin reduced + hydron -> 2 Flavodoxin semi oxidized + (2E)-4-hydroxy-3-methylbut-2-enyl diphosphate(3-) + H2O | cytosol | - | (MBHGLPMA_03273 and MBHGLPMA_00850) or (MBHGLPMA_03273 and MBHGLPMA_01299) | -
1-hydroxy-2-methyl-2-(E)-butenyl 4-diphosphate reductase (dmpp) | (2E)-4-hydroxy-3-methylbut-2-enyl diphosphate(3-) + hydron + NADH(2-) -> prenyl diphosphate(3-) + H2O + NAD(1-) | cytosol | 1.17.1.2 | MBHGLPMA_03804 | -
dimethylallyltranstransferase | prenyl diphosphate(3-) + isopentenyl diphosphate(3-) -> geranyl diphosphate(3-) + diphosphate(3-) | cytosol | 2.5.1.1 | MBHGLPMA_01061 | -
geranyltranstransferase | geranyl diphosphate(3-) + isopentenyl diphosphate(3-) -> 2-trans,6-trans-farnesyl diphosphate(3-) + diphosphate(3-) | cytosol | 2.5.1.10 | MBHGLPMA_01061 | -
Undecaprenyl diphosphate synthase | 2-trans,6-trans-farnesyl diphosphate(3-) + 8 isopentenyl diphosphate(3-) -> 8 diphosphate(3-) + ditrans,polycis-undecaprenyl diphosphate(3-) | cytosol | 2.5.1, 2.5.1.31, 2.5.1. | MBHGLPMA_03664 | -
Heme O synthase | 2-trans,6-trans-farnesyl diphosphate(3-) + H2O + ferroheme b(2-) -> ferroheme o(2-) + diphosphate(3-) | cytosol | - | MBHGLPMA_01071 | -
Octaprenyl pyrophosphate synthase | 2-trans,6-trans-farnesyl diphosphate(3-) + 5 isopentenyl diphosphate(3-) -> all-trans-octaprenyl diphosphate(3-) + 5 diphosphate(3-) | cytosol | 2.5.1.90 | MBHGLPMA_00543 | -
Hydroxybenzoate octaprenyltransferase | 4-hydroxybenzoate + all-trans-octaprenyl diphosphate(3-) -> 4-hydroxy-3-octaprenylbenzoate + diphosphate(3-) | cytosol | 2.5.1.39 | MBHGLPMA_04197 | -
Octaprenyl-hydroxybenzoate decarboxylase | 4-hydroxy-3-octaprenylbenzoate + hydron -> 2-octaprenylphenol + CO2 | cytosol | 4.1.1.98 | MBHGLPMA_03068 and MBHGLPMA_03473 | -
2-Octaprenylphenol hydroxylase (anaerobic) | 2-octaprenylphenol + 2 ATP(4-) + 3 H2O + NAD(1-) -> 3-(all-trans-octaprenyl)benzene-1,2-diol + 2 ADP(3-) + 3 hydron + NADH(2-) + 2 phosphate | cytosol | - | - | -
2-octaprenyl-6-hydroxyphenol methylase | 3-(all-trans-octaprenyl)benzene-1,2-diol + (S)-S-adenosyl-L-methionine -> 2-methoxy-6-(all-trans-octaprenyl)phenol + S-adenosyl-L-homocysteine zwitterion + hydron | cytosol | 2.1.1.222 | MBHGLPMA_02994 | -
2-octaprenyl-6-methoxyphenol hydroxylase (NADPH) | 2-methoxy-6-(all-trans-octaprenyl)phenol + hydron + NADPH(4-) + dioxygen -> 6-methoxy-2-octaprenylhydroquinone + H2O + NADP(3-) | cytosol | - | MBHGLPMA_00838 | -
2-Octaprenyl-6-methoxy-benzoquinol methylase | 6-methoxy-2-octaprenylhydroquinone + (S)-S-adenosyl-L-methionine -> 5-methoxy-2-methyl-3-octaprenylhydroquinone + S-adenosyl-L-homocysteine zwitterion + hydron | cytosol | 2.1.1.201 | MBHGLPMA_04419 | -
2-Octaprenyl-3-methyl-6-methoxy-1,4-benzoquinol hydroxylase (anaerobic) | 5-methoxy-2-methyl-3-octaprenylhydroquinone + 2 ATP(4-) + 3 H2O + NAD(1-) -> 3-demethylubiquinol-8 + 2 ADP(3-) + 3 hydron + NADH(2-) + 2 phosphate | cytosol | - | - | -
3-Dimethylubiquinonol 3-methyltransferase | 3-demethylubiquinol-8 + (S)-S-adenosyl-L-methionine -> S-adenosyl-L-homocysteine zwitterion + hydron + ubiquinol-8 | cytosol | 2.1.1.64 | MBHGLPMA_02994 | -
nicotinate-nucleotide diphosphorylase (carboxylating) | 2 hydron + 5-O-phosphonato-alpha-D-ribofuranosyl diphosphate(5-) + quinolinate(2-) -> CO2 + nicotinate D-ribonucleotide(2-) + diphosphate(3-) | cytosol | 2.4.2.19 | MBHGLPMA_03727 | -
Nicotinate-nucleotide dimethylbenzimidazole phosphoribosyltransferase | 5,6-dimethylbenzimidazole + nicotinate D-ribonucleotide(2-) -> alpha-ribazole 5'-phosphate(2-) + hydron + nicotinate | cytosol | 2.4.2.21 | MBHGLPMA_02748 | -
alpha-ribazole 5-phosphate phosphatase | alpha-ribazole 5'-phosphate(2-) + H2O -> phosphate + alpha-ribazole | cytosol | 3.1.3.73 | MBHGLPMA_01256 | -
Adenosylcobalamin 5'-phosphate synthase | adenosylcobinamide guanosyl diphosphate(1-) + alpha-ribazole -> cobamamide + guanosine 5'-monophosphate(2-) + hydron | cytosol | 2.7.8.26 | MBHGLPMA_02749 | -
cob(I)alamin adenosyltransferase | ATP(4-) + cob(I)alamin(1-) + hydron <-> cobamamide + triphosphate(4-) | cytosol | 2.5.1.17 | MBHGLPMA_01986 | -
Cobinamide adenyltransferase | ATP(4-) + cobinamide + hydron <-> adenosylcobinamide + triphosphate(4-) | cytosol | 2.5.1.17 | MBHGLPMA_01986 | -
Adenosyl cobinamide kinase | adenosylcobinamide + ATP(4-) -> adenosylcobinamide phosphate(1-) + ADP(3-) + hydron | cytosol | 2.7.1.156 | MBHGLPMA_02750 | -
Adenosyl cobinamide phosphate guanyltransferase | adenosylcobinamide phosphate(1-) + GTP(4-) + hydron -> adenosylcobinamide guanosyl diphosphate(1-) + diphosphate(3-) | cytosol | 2.7.7.62 | MBHGLPMA_02750 | -
FAD reductase | FAD + hydron + NADH(2-) -> FADH2(2-) + NAD(1-) | cytosol | - | MBHGLPMA_04410 | -
Fe(III) reduction | FADH2(2-) + 2 iron(3+) -> FAD + 2 iron(2+) + 2 hydron | cytosol | - | MBHGLPMA_04410 | -
SUF [2Fe-2S] Synthesis | SufBCD scaffold complex + 2 SufSE with bound sulfur + ATP(4-) + FADH2(2-) + 2 iron(2+) + H2O -> FAD + SufBCD with bound [2Fe-2S] cluster + 2 SufSE sulfur acceptor complex + ADP(3-) + 7 hydron + phosphate | cytosol | - | MBHGLPMA_02399 and MBHGLPMA_02402 and MBHGLPMA_02400 and MBHGLPMA_02401 and MBHGLPMA_02398 | -
SUF [2Fe-2S] Transfer | SufBCD with bound [2Fe-2S] cluster + 4 hydron -> di-mu-sulfido-diiron(2+) + SufBCD scaffold complex | cytosol | - | MBHGLPMA_02401 and MBHGLPMA_02400 and MBHGLPMA_02403 and MBHGLPMA_02402 | -
Biotin synthase | di-mu-sulfido-diiron(2+) + (S)-S-adenosyl-L-methionine + (4R,5S)-dethiobiotin(1-) -> [2Fe-1S] desulfurated iron-sulfur cluster + biotinate + 5'-deoxyadenosine + hydron + L-methionine | cytosol | - | MBHGLPMA_01388 | -
SUF [2Fe-2S] regeneration | [2Fe-1S] desulfurated iron-sulfur cluster + SufBCD scaffold complex + SufSE with bound sulfur + ATP(4-) + H2O -> SufBCD with bound [2Fe-2S] cluster + SufSE sulfur acceptor complex + ADP(3-) + 5 hydron + phosphate | cytosol | - | MBHGLPMA_02399 and MBHGLPMA_02398 and MBHGLPMA_02401 and MBHGLPMA_02400 and MBHGLPMA_02402 | -
SUF [2Fe-2S] Synthesis II | SufBCD with bound [2Fe-2S] cluster + 2 SufSE with bound sulfur + ATP(4-) + FADH2(2-) + 2 iron(2+) + H2O -> FAD + SufBCD with two bound [2Fe-2S] clusters + 2 SufSE sulfur acceptor complex + ADP(3-) + 7 hydron + phosphate | cytosol | - | MBHGLPMA_02399 and MBHGLPMA_02402 and MBHGLPMA_02400 and MBHGLPMA_02401 and MBHGLPMA_02398 | -
SUF [4Fe-4S] Reduction | SufBCD with two bound [2Fe-2S] clusters + FADH2(2-) + 2 hydron -> FAD + SufBCD with bound [4Fe-4S] cluster | cytosol | - | MBHGLPMA_02401 and MBHGLPMA_02400 and MBHGLPMA_02402 | -
SUF [4Fe-4S] Transfer | SufBCD with bound [4Fe-4S] cluster + 4 hydron -> tetra-mu3-sulfido-tetrairon(2+) + SufBCD scaffold complex | cytosol | - | MBHGLPMA_02401 and MBHGLPMA_02400 and MBHGLPMA_02403 and MBHGLPMA_02402 | -
Lipoate synthase | tetra-mu3-sulfido-tetrairon(2+) + Octanoate (protein bound) + 2 (S)-S-adenosyl-L-methionine + hydron + NAD(1-) -> di-mu-sulfido-diiron(2+) + Lipoate (protein bound) + 2 5'-deoxyadenosine + 2 iron(2+) + 2 L-methionine + NADH(2-) | cytosol | - | MBHGLPMA_01246 | -
ISC [2Fe-2S] Synthesis | 2 IscS with bound sulfur + IscU scaffold protein + FADH2(2-) + 2 iron(2+) -> FAD + 2 IscS sulfur acceptor protein + IscU with bound [2Fe-2S] cluster + 6 hydron | cytosol | - | MBHGLPMA_03288 and MBHGLPMA_03287 | -
ISC Cysteine desulfuration | IscS sulfur acceptor protein + L-cysteine zwitterion -> IscS with bound sulfur + L-alanine | cytosol | - | MBHGLPMA_03288 | -
MoaD sulfuration (nadh, assumed) | IscS with bound sulfur + MoaD Protein with bound AMP + NADH(2-) -> IscS sulfur acceptor protein + MoaD Protein with thiocarboxylate + adenosine 5'-monophosphate(2-) + NAD(1-) | cytosol | - | MBHGLPMA_01397 and MBHGLPMA_03288 | -
Molybdopterin synthase | Cyclic pyranopterin monophosphate + 2 MoaD Protein with thiocarboxylate + copper(2+) -> 2 MoaD Protein with carboxylate + Molybdopterin + 5 hydron | cytosol | - | MBHGLPMA_01398 and MBHGLPMA_01397 | -
Molybdopterin synthase sulfurylase | MoaD Protein with carboxylate + ATP(4-) + hydron -> MoaD Protein with bound AMP + diphosphate(3-) | cytosol | - | MBHGLPMA_01440 | -
Molybdopterin adenylyltransferase | Molybdopterin + ATP(4-) + hydron -> Adenylated molybdopterin + diphosphate(3-) | cytosol | - | MBHGLPMA_03823 | -
Bis-molybdenum cofactor synthase | Molybdenum cofactor + Adenylated molybdopterin -> Bis-molybdenum cofactor + adenosine 5'-monophosphate(2-) + copper(2+) | cytosol | - | MBHGLPMA_01441 | -
Bis-molybdopterin guanine dinucleotide synthase (single GDP) | Bis-molybdenum cofactor + GTP(4-) + hydron -> Bis-molybdopterin mono-guanine dinucleotide + diphosphate(3-) | cytosol | - | MBHGLPMA_04397 or (MBHGLPMA_04397 and MBHGLPMA_04398) | -
Bis-molybdopterin guanine dinucleotide synthase | Bis-molybdopterin mono-guanine dinucleotide + GTP(4-) + hydron -> Bis-molybdopterin guanine dinucleotide + diphosphate(3-) | cytosol | - | (MBHGLPMA_04397 and MBHGLPMA_04398) or MBHGLPMA_04397 | -
Tungsten bispterin cofactor synthase | Adenylated molybdopterin + Tungsten binding cofactor -> Tungsten bispterin cofactor + adenosine 5'-monophosphate(2-) + copper(2+) | cytosol | - | MBHGLPMA_01441 | -
Tungsten bispterin guanine dinucleotide synthase (single GDP) | Tungsten bispterin cofactor + GTP(4-) + hydron -> Tungsten bispterin cofactor mono-guanine dinucleotide + diphosphate(3-) | cytosol | - | (MBHGLPMA_04397 and MBHGLPMA_04398) or MBHGLPMA_04397 | -
Tungsten bispterin guanine dinucleotide synthase | Tungsten bispterin cofactor mono-guanine dinucleotide + GTP(4-) + hydron -> Tungsten bispterin cofactor guanine dinucleotide + diphosphate(3-) | cytosol | - | (MBHGLPMA_04397 and MBHGLPMA_04398) or MBHGLPMA_04397 | -
Tungsten pterin cofactor synthase | Adenylated molybdopterin + 2 hydron + tungstate -> Tungsten binding cofactor + adenosine 5'-monophosphate(2-) + copper(2+) + H2O | cytosol | - | MBHGLPMA_01441 | -
Molybdenum cofactor synthase | Adenylated molybdopterin + 2 hydron + molybdate -> Molybdenum cofactor + adenosine 5'-monophosphate(2-) + copper(2+) + H2O | cytosol | - | MBHGLPMA_01441 | -
Molybdopterin guanine dinucleotide synthase | Molybdenum cofactor + GTP(4-) + hydron -> Molybdopterin guanine dinucleotide + diphosphate(3-) | cytosol | - | (MBHGLPMA_04397 and MBHGLPMA_04398) or MBHGLPMA_04397 | -
Molybdopterin cytidine dinucleotide synthase | Molybdenum cofactor + CTP(4-) + hydron -> Molybdopterin cytosine dinucleotide + diphosphate(3-) | cytosol | - | GAP | -
1-hydroxy-2-methyl-2-(E)-butenyl 4-diphosphate reductase (ipdp) | (2E)-4-hydroxy-3-methylbut-2-enyl diphosphate(3-) + hydron + NADH(2-) -> H2O + isopentenyl diphosphate(3-) + NAD(1-) | cytosol | 1.17.1.2 | MBHGLPMA_03804 | -
isopentenyl-diphosphate D-isomerase | isopentenyl diphosphate(3-) <-> prenyl diphosphate(3-) | cytosol | 5.3.3.2 | MBHGLPMA_00856 | -
NAD kinase | ATP(4-) + NAD(1-) -> ADP(3-) + hydron + NADP(3-) | cytosol | 2.7.1.23 | MBHGLPMA_03370 | -
FMN reductase | FMN + hydron + NADPH(4-) -> FMNH2(2-) + NADP(3-) | cytosol | - | MBHGLPMA_04410 or MBHGLPMA_01598 or (MBHGLPMA_03499 and MBHGLPMA_03498) | -
dihydrofolate reductase | dihydrofolate(2-) + hydron + NADPH(4-) <-> NADP(3-) + (6S)-5,6,7,8-tetrahydrofolate(2-) | cytosol | 1.5.1.3 | MBHGLPMA_02323 or MBHGLPMA_03784 | -
diaminohydroxyphosphoribosylaminopryrimidine deaminase (25drapp) | 2,5-diamino-6-(1-D-ribosylamino)pyrimidin-4(3H)-one 5'-phosphate(2-) + H2O + hydron -> 5-amino-6-(5-phospho-D-ribosylamino)uracil(2-) + ammonium | cytosol | 3.5.4.26 | MBHGLPMA_01054 | -
aspartate 1-decarboxylase | L-aspartate(1-) + hydron -> beta-alanine + CO2 | cytosol | 4.1.1.11, 4.1.1.15 | MBHGLPMA_03705 | -
pantothenate synthase | beta-alanine + ATP(4-) + (R)-pantoate -> adenosine 5'-monophosphate(2-) + hydron + (R)-pantothenate + diphosphate(3-) | cytosol | 6.3.2.1 | MBHGLPMA_03703 | -
Biotin sulfoxide reductase | biotinate sulfoxide(1-) + hydron + NADPH(4-) -> biotinate + H2O + NADP(3-) | cytosol | 1.-.-.- | MBHGLPMA_00162 | -
Biotin sulfoxide reductase | biotinate sulfoxide(1-) + hydron + NADH(2-) -> biotinate + H2O + NAD(1-) | cytosol | - | MBHGLPMA_00162 | -
NAD nucleosidase | H2O + NAD(1-) -> ADP-D-ribose(2-) + hydron + nicotinamide | cytosol | 3.2.2.5, 3.2.2.6, 3.5.1.- | - | -
Erythrose 4-phosphate dehydrogenase | D-erythrose 4-phosphate(2-) + H2O + NAD(1-) <-> 4-O-phosphonato-D-erythronate(3-) + 2 hydron + NADH(2-) | cytosol | 1.2.1.72 | MBHGLPMA_00819 or MBHGLPMA_02491 or MBHGLPMA_02096 | -
Erythronate 4-phosphate (4per) dehydrogenase | 4-O-phosphonato-D-erythronate(3-) + NAD(1-) <-> hydron + NADH(2-) + (R)-3-hydroxy-2-oxo-4-(phosphonatoooxy)butanoate | cytosol | 1.1.1.290 | MBHGLPMA_03077 | -
2-dehydropantoate 2-reductase | 2-dehydropantoate + hydron + NADPH(4-) -> NADP(3-) + (R)-pantoate | cytosol | 1.1.1.169 | MBHGLPMA_01065 or MBHGLPMA_04479 | -
flavin reductase (NAD) | hydron + NADH(2-) + riboflavin -> NAD(1-) + 1,5-dihydroriboflavin | cytosol | 1.5.1.36, 1.5.1.41 | MBHGLPMA_04410 | -
Pyridoxine 5'-phosphate synthase | 1-deoxy-D-xylulose 5-phosphate(2-) + NAD(1-) + 4-(phosphonatooxy)-L-threonine(2-) -> CO2 + 2 H2O + hydron + NADH(2-) + pyridoxine 5'-phosphate(2-) + phosphate | cytosol | - | MBHGLPMA_03322 and MBHGLPMA_03780 | -
FMN reductase | FMN + hydron + NADH(2-) -> FMNH2(2-) + NAD(1-) | cytosol | - | MBHGLPMA_01598 or MBHGLPMA_04410 | -

Subsystem: Cofactor and Prosthetic Group Biosynthesis